One subsystem of SRR22360836_bin.7 (ParkinsonLab/Chicken_microbiome), a genome-scale metabolic model of an organism or community that the file does not name: 5 reactions and 1 gene.

1. alpha-D-Glucose 1-phosphate 1,6-phosphomutase, EC 5.4.2.2, 2.7.5.1
   Glucose-1-phosphate ⇌ D-glucose-6-phosphate  (cytosol)
   Genes: k141_7834_4_1056

2. D-Ribose 1,5-phosphomutase, EC 5.4.2.2, 2.7.5.1
   Ribose 1-phosphate ⇌ ribose-5-phosphate  (cytosol)
   Genes: k141_7834_4_1056

3. alpha-D-Hexose 1-phosphate 1,6-phosphomutase, EC 5.4.2.2, 2.7.5.1
   alpha-D-Hexose 1-phosphate ⇌ alpha-D-Hexose 6-phosphate  (cytosol)
   Genes: k141_7834_4_1056

4. alpha-D-glucose 1,6-phosphomutase, EC 5.4.2.2, 2.7.5.1
   Glucose-1-phosphate ⇌ beta-D-Glucose 6-phosphate  (cytosol)
   Genes: k141_7834_4_1056

5. D-Ribose 1,5-phosphomutase, EC 5.4.2.2, 2.7.5.1
   Ribose 1-phosphate ⇌ alpha-D-Ribose 5-phosphate  (cytosol)
   Genes: k141_7834_4_1056

Subsystem: sucrose degradation II (sucrose synthase)